bin_026 (David-Lee86/min-com-choc): genome-scale metabolic model of an organism or community that the file does not name
File bin_026.sbml in the GitHub repository David-Lee86/min-com-choc.

The model has 2383 reactions, 2440 metabolites and 2761 genes. Metabolites by compartment: cytosol 2326, extracellular 114.

Subsystems (reactions, genes):
- Reactions with no subsystem: 1133, 1673
- oleate beta-oxidation: 35, 25
- palmitate biosynthesis II (type II fatty acid synthase): 31, 13
- PWY-8279: 29, 13
- tRNA charging: 21, 58
- phenazine-1-carboxylate biosynthesis: 17, 5
- mixed acid fermentation: 16, 89
- oleate biosynthesis IV (anaerobic): 14, 8
- gluconeogenesis I: 13, 47
- superpathway of pyrimidine deoxyribonucleotides de novo biosynthesis (E. coli): 13, 40
- octanoyl-[acyl-carrier protein] biosynthesis (mitochondria, yeast): 12, 8
- peptidoglycan recycling I: 12, 39
- peptidoglycan maturation (meso-diaminopimelate containing): 12, 19
- glycolysis III (from glucose): 11, 35
- 8-amino-7-oxononanoate biosynthesis I: 11, 14
- tRNA-uridine 2-thiolation and selenation (bacteria): 11, 14
- tRNA processing: 10, 20
- L-lysine fermentation to acetate and butanoate: 10, 29
- L-histidine biosynthesis: 10, 15
- lipid A-core biosynthesis (E. coli K-12): 10, 13
- [2Fe-2S] iron-sulfur cluster biosynthesis: 10, 9
- flavin biosynthesis I (bacteria and plants): 9, 15
- palmitoleate biosynthesis I (from (5Z)-dodec-5-enoate): 9, 8
- phenylacetate degradation I (aerobic): 9, 14
- N10-formyl-tetrahydrofolate biosynthesis: 9, 21
- TCA cycle IV (2-oxoglutarate decarboxylase): 9, 32
- L-lysine biosynthesis I: 9, 38
- L-arginine biosynthesis III (via N-acetyl-L-citrulline): 9, 16
- L-arginine biosynthesis II (acetyl cycle): 9, 14
- pyrimidine deoxyribonucleotides de novo biosynthesis I: 9, 35
- ubiquinol-8 biosynthesis (eukaryotic): 9, 16
- methylerythritol phosphate pathway I: 9, 12
- L-valine degradation I: 8, 10
- ubiquinol-8 biosynthesis (prokaryotic): 8, 18
- ubiquinol-7 biosynthesis (prokaryotic): 8, 12
- ubiquinol-10 biosynthesis (prokaryotic): 8, 12
- ubiquinol-9 biosynthesis (prokaryotic): 8, 12
- L-citrulline biosynthesis: 8, 26
- glycogen degradation I: 8, 32
- superpathway of glucose and xylose degradation: 8, 27
- enterobactin biosynthesis: 8, 8
- S-methyl-5-thio-alpha-D-ribose 1-phosphate degradation I: 7, 14
- ethylene biosynthesis III (microbes): 7, 9
- myo-inositol degradation I: 7, 13
- pyrimidine deoxyribonucleotides de novo biosynthesis II: 7, 20
- fatty acid beta-oxidation I: 7, 23
- pyridoxal 5'-phosphate biosynthesis I: 7, 14
- L-ascorbate degradation II (bacterial, aerobic): 7, 8
- thiazole component of thiamine diphosphate biosynthesis II: 7, 4
- L-isoleucine biosynthesis I (from threonine): 7, 13
- UTP and CTP dephosphorylation I: 7, 11
- 2-carboxy-1,4-naphthoquinol biosynthesis: 7, 14
- (5Z)-dodecenoate biosynthesis I: 6, 8
- L-lysine degradation X: 6, 12
- (5R)-carbapenem carboxylate biosynthesis: 6, 13
- UMP biosynthesis I: 6, 9
- inosine-5'-phosphate biosynthesis I: 6, 16
- molybdopterin biosynthesis: 6, 13
- purine deoxyribonucleosides salvage: 6, 5
- ppGpp biosynthesis: 6, 12
- (Kdo)2-lipid A biosynthesis (P. gingivalis): 6, 1
- lipid IVA biosynthesis: 6, 9
- lipid IVA biosynthesis (generic): 6, 9
- glyoxylate cycle: 6, 10
- glycogen degradation II: 6, 32
- stearate biosynthesis IV: 6, 10
- purine ribonucleosides degradation: 6, 7
- polymyxin resistance: 6, 19
- pyridoxal 5'-phosphate salvage I: 6, 6
- L-threonine degradation I: 6, 9
- tetrapyrrole biosynthesis I (from glutamate): 6, 15
- L-tryptophan biosynthesis: 6, 17
- alginate degradation: 6, 7
- thiazole component of thiamine diphosphate biosynthesis I: 6, 14
- galactitol degradation: 5, 8
- protein S-nitrosylation and denitrosylation: 5, 2
- acrylate degradation: 5, 3
- fatty acid elongation -- saturated: 5, 8
- ADP-L-glycero-beta-D-manno-heptose biosynthesis: 5, 5
- glucose degradation (oxidative): 5, 15
- pyrimidine deoxyribonucleosides salvage: 5, 9
- phospholipases: 5, 2
- D-apionate degradation I (xylose isomerase family decarboxylase): 5, 3
- folate polyglutamylation: 5, 7
- NAD salvage pathway II (PNC IV cycle): 5, 2
- L-ornithine biosynthesis I: 5, 10
- UDP-N-acetyl-D-glucosamine biosynthesis I: 5, 22
- 5-aminoimidazole ribonucleotide biosynthesis I: 5, 23
- 4-deoxy-L-threo-hex-4-enopyranuronate degradation: 5, 8
- CMP-3-deoxy-D-manno-octulosonate biosynthesis: 5, 6
- allantoin degradation IV (anaerobic): 5, 2
- (Kdo)2-lipid A biosynthesis (P. putida): 5, 1
- pectin degradation II: 5, 6
- dTDP-L-rhamnose biosynthesis: 5, 13
- urea cycle: 5, 10
- glucose and glucose-1-phosphate degradation: 5, 27
- adenosine nucleotides degradation II: 5, 17
- creatinine degradation II: 5, 5
- 6-hydroxymethyl-dihydropterin diphosphate biosynthesis I: 5, 7
- D-galactose degradation I (Leloir pathway): 5, 25
- chitin degradation II (Vibrio): 5, 5
- chorismate biosynthesis from 3-dehydroquinate: 5, 10
- pentose phosphate pathway (non-oxidative branch): 5, 17
- citrate lyase activation: 5, 5
- L-methionine biosynthesis I: 5, 15
- D-galacturonate degradation I: 5, 13
- neurosporene biosynthesis: 5, 0
- adenosylcobalamin salvage from cobalamin: 5, 0
- adenosylcobinamide-GDP salvage from cobinamide I: 5, 0
- D-galactosamine and N-acetyl-D-galactosamine degradation: 4, 7
- 5'-deoxyadenosine degradation II: 4, 11
- heme b biosynthesis I (aerobic): 4, 3
- queuosine biosynthesis: 4, 10
- phospholipid remodeling (phosphatidylethanolamine, yeast): 4, 10
- PWY1ZNC-1: 4, 3
- gondoate biosynthesis (anaerobic): 4, 8
- L-histidine degradation I: 4, 2
- biotin biosynthesis from 8-amino-7-oxononanoate I: 4, 7
- formaldehyde oxidation VII (THF pathway): 4, 4
- muropeptide degradation: 4, 8
- pyrimidine deoxyribonucleotide phosphorylation: 4, 5
- guanosine deoxyribonucleotides de novo biosynthesis II: 4, 25
- guanosine ribonucleotides de novo biosynthesis: 4, 10
- adenosine deoxyribonucleotides de novo biosynthesis II: 4, 25
- preQ0 biosynthesis: 4, 4
- superpathway of (Kdo)2-lipid A biosynthesis: 4, 3
- (Kdo)2-lipid A biosynthesis I (Brucella): 4, 3
- L-arginine degradation VI (arginase 2 pathway): 4, 9
- L-proline biosynthesis I: 4, 9
- GDP-mannose biosynthesis: 4, 16
- sucrose degradation III (sucrose invertase): 4, 13
- reactive oxygen species degradation: 4, 13
- phosphatidylcholine acyl editing: 4, 8
- adenine and adenosine salvage III: 4, 10
- purine deoxyribonucleosides degradation I: 4, 5
- methylglyoxal degradation VI: 4, 11
- L-arabinose degradation I: 4, 8
- protocatechuate degradation II (ortho-cleavage pathway): 4, 1
- glycogen biosynthesis I (from ADP-D-Glucose): 4, 25
- glycolate and glyoxylate degradation I: 4, 2
- fucose degradation: 4, 8
- D-arabinose degradation I: 4, 12
- lipoate salvage II: 4, 0
- L-threonate degradation: 4, 11
- D-erythronate degradation II: 4, 9
- chitin degradation to ethanol: 4, 23
- D-fructuronate degradation: 4, 17
- phosphopantothenate biosynthesis I: 4, 13
- biotin-carboxyl carrier protein assembly: 4, 3
- L-ornithine biosynthesis II: 4, 13
- guanosine nucleotides degradation III: 4, 19
- inosine 5'-phosphate degradation: 4, 14
- tetrahydromonapterin biosynthesis: 4, 5
- CDP-diacylglycerol biosynthesis I: 4, 16
- CDP-diacylglycerol biosynthesis II: 4, 16
- L-tyrosine biosynthesis II: 4, 3
- L-arginine biosynthesis I (via L-ornithine): 4, 7
- D-glucarate degradation I: 4, 8
- D-galactarate degradation I: 4, 9
- homocysteine and cysteine interconversion: 4, 12
- aminopropanol phosphate biosynthesis II: 4, 3
- L-valine biosynthesis: 4, 12
- spermidine biosynthesis III: 4, 10
- dTDP-N-acetylthomosamine biosynthesis: 4, 4
- 8-oxo-(d)GTP detoxification I: 4, 1
- aerobactin biosynthesis: 4, 3
- NADPH repair (prokaryotes): 4, 2
- 2-deoxy-D-glucose 6-phosphate degradation: 4, 3
- siroheme biosynthesis: 4, 3
- NADH repair (prokaryotes): 4, 2
- urea degradation I: 3, 1
- allantoin degradation to ureidoglycolate II (ammonia producing): 3, 7
- formaldehyde oxidation II (glutathione-dependent): 3, 3
- adenosine ribonucleotides de novo biosynthesis: 3, 6
- pyrimidine ribonucleosides salvage I: 3, 7
- pyrimidine deoxyribonucleosides degradation: 3, 8
- sulfolactate degradation III: 3, 7
- glycerol degradation I: 3, 13
- indole-3-acetate biosynthesis VI (bacteria): 3, 9
- glycine cleavage: 3, 5
- tetrahydrofolate biosynthesis: 3, 7
- UTP and CTP de novo biosynthesis: 3, 11
- L-citrulline degradation: 3, 3
- L-phenylalanine degradation II (anaerobic): 3, 8
- phosphatidylcholine resynthesis via glycerophosphocholine: 3, 1
- oleandomycin activation/inactivation: 3, 5
- benzoyl-CoA biosynthesis: 3, 14
- pectin degradation I: 3, 7
- quinate degradation I: 3, 15
- molybdenum cofactor biosynthesis: 3, 5
- L-proline degradation I: 3, 9
- L-arginine degradation I (arginase pathway): 3, 15
- glutathione-peroxide redox reactions: 3, 4
- heptadecane biosynthesis: 3, 2
- L-serine degradation: 3, 1
- L-serine biosynthesis I: 3, 22
- putrescine biosynthesis II: 3, 9
- L-arginine degradation IV (arginine decarboxylase/agmatine deiminase pathway): 3, 9
- cardiolipin biosynthesis I: 3, 12
- cardiolipin biosynthesis III: 3, 8
- L-valine degradation II: 3, 27
- acrylate degradation II: 3, 3
- L-selenocysteine biosynthesis I (bacteria): 3, 6
- L-methionine degradation II: 3, 1
- urate conversion to allantoin II: 3, 3
- D-sorbitol degradation I: 3, 7
- rhamnogalacturonan type I degradation II (bacteria): 3, 5
- ethanol degradation II: 3, 39
- pentose phosphate pathway (oxidative branch) I: 3, 7
- beta-D-glucuronide and D-glucuronate degradation: 3, 3
- inulin degradation: 3, 4
- mannosylglucosylglycerate biosynthesis I: 3, 2
- pyruvate fermentation to acetate IV: 3, 26
- pyruvate fermentation to (S)-acetoin: 3, 8
- pyruvate fermentation to (R)-acetoin I: 3, 8
- Kdo transfer to lipid IVA III (Chlamydia): 3, 6
- CDP-4-dehydro-3,6-dideoxy-D-glucose biosynthesis: 3, 1
- pyrimidine deoxyribonucleotides dephosphorylation: 3, 11
- D-galactarate degradation II: 3, 5
- D-glucarate degradation II: 3, 4
- kanosamine biosynthesis II: 3, 2
- D-erythronate degradation I: 3, 16
- D-threonate degradation: 3, 16
- fatty acid biosynthesis initiation I: 3, 4
- pyruvate fermentation to ethanol I: 3, 36
- methylamine degradation II: 3, 5
- L-tyrosine biosynthesis I: 3, 11
- prenylated FMNH2 biosynthesis: 3, 2
- 2-aminoethylphosphonate degradation I: 3, 15
- 2'-deoxy-alpha-D-ribose 1-phosphate degradation: 3, 18
- D-arginine degradation: 3, 1
- bis(guanylyl molybdopterin) cofactor sulfurylation: 3, 9
- D-galactonate degradation: 3, 1
- thiamine salvage II: 3, 4
- 2,3-dihydroxybenzoate biosynthesis: 3, 5
- L-cysteine degradation II: 3, 1
- D-serine degradation: 3, 1
- L-homoserine biosynthesis: 3, 15
- melamine degradation: 3, 4
- methylglyoxal degradation I: 3, 13
- S-methyl-5'-thioadenosine degradation I: 2, 6
- acyl carrier protein metabolism: 2, 10
- pyrimidine ribonucleosides degradation: 2, 6
- glycerophosphodiester degradation: 2, 14
- lipoate biosynthesis and incorporation I: 2, 4
- menaquinol-7 biosynthesis: 2, 8
- lipoate biosynthesis and incorporation II: 2, 5
- putrescine degradation I: 2, 7
- superpathway of L-aspartate and L-asparagine biosynthesis: 2, 21
- glycerol-3-phosphate to cytochrome bo oxidase electron transfer: 2, 18
- glycerol-3-phosphate to fumarate electron transfer: 2, 25
- nitrate reduction IX (dissimilatory): 2, 11
- L-arginine degradation III (arginine decarboxylase/agmatinase pathway): 2, 5
- putrescine biosynthesis I: 2, 5
- CMP phosphorylation: 2, 5
- L-cysteine degradation III: 2, 3
- D-mannose degradation I: 2, 9
- L-alanine biosynthesis I: 2, 15
- thioredoxin pathway: 2, 8
- (Kdo)2-lipid A biosynthesis (generic): 2, 3
- (Kdo)2-lipid A biosynthesis I: 2, 3
- citrate degradation: 2, 5
- shikimate degradation I: 2, 15
- trehalose biosynthesis I: 2, 4
- acetoacetate degradation (to acetyl CoA): 2, 11
- 4-aminobenzoate biosynthesis: 2, 1
- L-arginine degradation VII (arginase 3 pathway): 2, 4
- putrescine biosynthesis III: 2, 12
- trehalose degradation II (cytosolic): 2, 11
- tetrahydrofolate salvage from 5,10-methenyltetrahydrofolate: 2, 6
- NADH to cytochrome bo oxidase electron transfer II: 2, 26
- proline to cytochrome bo oxidase electron transfer: 2, 17
- NADH to cytochrome bo oxidase electron transfer I: 2, 26
- succinate to cytochrome bo oxidase electron transfer: 2, 23
- D-lactate to cytochrome bo oxidase electron transfer: 2, 12
- phosphatidylglycerol biosynthesis I (plastidic): 2, 8
- phosphatidylglycerol biosynthesis II (non-plastidic): 2, 8
- acetone degradation II (to acetoacetate): 2, 3
- allantoin degradation to ureidoglycolate I (urea producing): 2, 5
- two-component alkanesulfonate monooxygenase: 2, 12
- UDP-alpha-D-glucose biosynthesis I: 2, 21
- D-arabinose degradation II: 2, 4
- ethylene glycol degradation: 2, 12
- pyruvate fermentation to ethanol II: 2, 28
- N6-L-threonylcarbamoyladenosine37-modified tRNA biosynthesis: 2, 2
- xanthine and xanthosine salvage: 2, 4
- 4-aminobutanoate degradation III: 2, 4
- 4-aminobutanoate degradation I: 2, 8
- 4-aminobutanoate degradation II: 2, 4
- guanine and guanosine salvage: 2, 7
- guanine and guanosine salvage II: 2, 13
- mannosylglycerate biosynthesis I: 2, 1
- L-glutamate biosynthesis I: 2, 2
- glucosylglycerate biosynthesis I: 2, 2
- acetate and ATP formation from acetyl-CoA I: 2, 15
- adenine and adenosine salvage II: 2, 3
- superoxide radicals degradation: 2, 12
- L-glutamate degradation II: 2, 19
- Kdo transfer to lipid IVA I: 2, 6
- L-methionine biosynthesis III: 2, 9
- Kdo transfer to lipid IVA (generic): 2, 6
- trans-lycopene biosynthesis I: 2, 0
- myo-inositol biosynthesis: 2, 3
- thiocyanate degradation II: 2, 1
- di-trans,poly-cis-undecaprenyl phosphate biosynthesis: 2, 11
- glycine betaine biosynthesis I (Gram-negative bacteria): 2, 10
- choline degradation I: 2, 10
- ethanol degradation I: 2, 25
- L-threonine degradation II: 2, 3
- NADH to cytochrome bd oxidase electron transfer II: 2, 26
- nitrate reduction VIIIb (dissimilatory): 2, 19
- spermidine biosynthesis I: 2, 7
- L-cysteine biosynthesis I: 2, 6
- pyruvate fermentation to (R)-acetoin II: 2, 8
- indole-3-acetate biosynthesis III (bacteria): 2, 11
- phosphatidylethanolamine biosynthesis I: 2, 3
- UDP-N-acetyl-alpha-D-mannosaminouronate biosynthesis: 2, 3
- indole-3-acetate biosynthesis IV (bacteria): 2, 10
- N-acetylglucosamine degradation I: 2, 4
- acrylonitrile degradation I: 2, 10
- L-alanine degradation I: 2, 1
- ribose phosphorylation: 2, 2
- hydrogen to dimethyl sulfoxide electron transfer: 2, 13
- glycerol degradation V: 2, 3
- glycerol degradation II: 2, 3
- L-cysteine biosynthesis III (from L-homocysteine): 2, 11
- adenine and adenosine salvage I: 2, 5
- succinate to cytochrome bd oxidase electron transfer: 2, 23
- hydrogen to fumarate electron transfer: 2, 21
- tetrahydropteridine recycling: 2, 1
- cytidylyl molybdenum cofactor sulfurylation: 2, 9
- thiamine salvage I: 2, 2
- thiamine diphosphate biosynthesis I (E. coli): 2, 2
- thiamine diphosphate biosynthesis II (Bacillus): 2, 2
- xylitol degradation: 2, 5
- phosphatidylcholine biosynthesis VII: 2, 1
- 3-dehydroquinate biosynthesis I: 2, 4
- D-xylose degradation I: 2, 5
- N-end rule pathway I (prokaryotic): 2, 1
- polyphosphate metabolism: 2, 5
- hydroxymethylpyrimidine salvage: 2, 1
- reductive monocarboxylic acid cycle: 2, 15
- L-homocysteine biosynthesis: 2, 6
- lipoate salvage I: 2, 0
- trehalose degradation VI (periplasmic): 2, 6
- NADH to cytochrome bd oxidase electron transfer I: 2, 26
- NAD salvage pathway IV (from nicotinamide riboside): 2, 2
- trans, trans-farnesyl diphosphate biosynthesis: 2, 10
- 3-methylthiopropanoate biosynthesis: 1, 2
- cyclopropane fatty acid (CFA) biosynthesis: 1, 2
- demethylmenaquinol-8 biosynthesis I: 1, 3
- demethylmenaquinol-9 biosynthesis: 1, 3
- demethylmenaquinol-6 biosynthesis I: 1, 3
- L-asparagine degradation I: 1, 8
- adenosine nucleotides degradation III: 1, 3
- PWY0-1601: 1, 2
- melibiose degradation: 1, 3
- long-chain fatty acid activation: 1, 5
- geranylgeranyl diphosphate biosynthesis: 1, 1
- PRPP biosynthesis: 1, 2
- L-lactaldehyde degradation (anaerobic): 1, 7
- beta-alanine biosynthesis III: 1, 2
- autoinducer AI-1 biosynthesis: 1, 2
- chlorotetracycline biosynthesis: 1, 2
- acrylonitrile degradation II: 1, 1
- L-ornithine degradation I (L-proline biosynthesis): 1, 1
- acetate conversion to acetyl-CoA: 1, 3
- PWY-8328: 1, 3
- L-malate degradation II: 1, 14
- L-glutamine degradation II: 1, 13
- L-glutamate degradation X: 1, 4
- L-glutamate biosynthesis II: 1, 4
- L-glutamate biosynthesis III: 1, 4
- queuosine biosynthesis II (queuine salvage): 1, 1
- 4-hydroxybenzoate biosynthesis II (bacteria): 1, 2
- L-gulonate degradation: 1, 5
- acyl-CoA hydrolysis: 1, 6
- mannitol degradation I: 1, 3
- (S,S)-butanediol biosynthesis: 1, 2
- (S,S)-butanediol degradation: 1, 2
- choline-O-sulfate degradation: 1, 3
- choline degradation III: 1, 6
- UDP-alpha-D-glucuronate biosynthesis (from UDP-glucose): 1, 6
- fluoroacetate degradation: 1, 1
- UDP-alpha-D-galacturonate biosynthesis I (from UDP-D-glucuronate): 1, 4
- L-aspartate degradation I: 1, 6
- L-aspartate biosynthesis: 1, 6
- 4-hydroxyphenylpyruvate biosynthesis: 1, 8
- L-asparagine biosynthesis II: 1, 2
- ATP biosynthesis: 1, 28
- arginine dependent acid resistance: 1, 3
- glycine biosynthesis III: 1, 1
- PWY-8072: 1, 1
- UDP-alpha-D-xylose biosynthesis: 1, 7
- L-alanine biosynthesis III: 1, 9
- PWY-8148: 1, 3
- allantoin degradation to glyoxylate I: 1, 1
- allantoin degradation to glyoxylate III: 1, 1
- fructose degradation: 1, 2
- menaquinol-6 biosynthesis: 1, 5
- menaquinol-9 biosynthesis: 1, 5
- (R,R)-butanediol degradation: 1, 2
- (R,R)-butanediol biosynthesis: 1, 2
- menaquinol-8 biosynthesis: 1, 5
- glycine biosynthesis I: 1, 6
- formate oxidation to CO2: 1, 6
- PWY-8274: 1, 2
- fatty acid beta-oxidation III (unsaturated, odd number): 1, 5
- hydrogen oxidation I (aerobic): 1, 6
- PWY-8275: 1, 4
- pyruvate fermentation to acetate I: 1, 4
- pyrimidine nucleobases salvage I: 1, 3
- cellulose biosynthesis: 1, 7
- L-glutamine degradation I: 1, 2
- acyl carrier protein activation: 1, 8
- D-gluconate degradation: 1, 1
- octaprenyl diphosphate biosynthesis: 1, 2
- UDP-alpha-D-galactose biosynthesis: 1, 10
- thiosulfate disproportionation IV (rhodanese): 1, 5
- L-alanine biosynthesis II: 1, 7
- geranyl diphosphate biosynthesis: 1, 10